Pathway: Biosynthesis of secondary metabolites - Enterobacter chuandaensis (part 3 of 3)
KEGG pathway echu01110
Organism: Enterobacter chuandaensis (Prokaryotes > Bacteria > Enterobacteria > Enterobacter)
The steps and any description are KEGG's general ones. This genome's genes are matched to them by orthology.
Only part of this genome's gene assignments is listed here.

Further reactions
- 1,2-Diacyl-sn-glycerol <=> Phosphatidate. ATP + 1,2-Diacyl-sn-glycerol <=> ADP + Phosphatidate (R02240, EC 2.7.1.107). Catalysed by diacylglycerol kinase (ATP): RQP59_01485.
- Phosphatidylcholine <=> (9Z,12Z,15Z)-Octadecatrienoic acid. Phosphatidylcholine + H2O <=> 1-Acyl-sn-glycero-3-phosphocholine + (9Z,12Z,15Z)-Octadecatrienoic acid (R07859, EC 3.1.1.4). Catalysed by phospholipase A1/A2: pldA (RQP59_22720).
- Phosphatidylcholine <=> (9Z,12Z,15Z)-Octadecatrienoic acid. Phosphatidylcholine + H2O <=> 2-Acyl-sn-glycero-3-phosphocholine + (9Z,12Z,15Z)-Octadecatrienoic acid (R07860, EC 3.1.1.32). Catalysed by phospholipase A1/A2: pldA.
- ADP <=> ATP. ATP + NDP <=> ADP + Nucleoside triphosphate (R00331, EC 2.7.4.6). Catalysed by nucleoside-diphosphate kinase: ndk (RQP59_17580).
- L-Glutamate 5-semialdehyde <=> L-Glutamyl 5-phosphate. L-Glutamate 5-semialdehyde + Orthophosphate + NADP+ <=> L-Glutamyl 5-phosphate + NADPH + H+ (R03313, EC 1.2.1.41). Catalysed by glutamate-5-semialdehyde dehydrogenase: proA (RQP59_04915).
- N-Acetyl-L-glutamate 5-semialdehyde <=> N-Acetyl-L-glutamate 5-phosphate. N-Acetyl-L-glutamate 5-semialdehyde + Orthophosphate + NADP+ <=> N-Acetyl-L-glutamate 5-phosphate + NADPH + H+ (R03443, EC 1.2.1.38). Catalysed by N-acetyl-gamma-glutamyl-phosphate reductase: argC (RQP59_23055).
- L-Ornithine <=> Putrescine. L-Ornithine <=> Putrescine + CO2 (R00670, EC 4.1.1.17). Catalysed by ornithine decarboxylase: RQP59_19645.
- N-Methylputrescine <=> 1-Methylpyrrolinium. N-Methylputrescine + Oxygen + H+ <=> 1-Methylpyrrolinium + Hydrogen peroxide + Ammonia (R04027, EC 1.4.3.21). Catalysed by primary-amine oxidase: tynA.
- S-Adenosylmethioninamine + Putrescine <=> Spermidine. S-Adenosylmethioninamine + Putrescine <=> 5'-Methylthioadenosine + Spermidine (R01920, EC 2.5.1.16). Catalysed by spermidine synthase: speE (RQP59_04285).
- sn-Glycerol 3-phosphate <=> Glycerone phosphate. sn-Glycerol 3-phosphate + NAD+ <=> Glycerone phosphate + NADH + H+ (R00842, EC 1.1.1.94). Catalysed by glycerol-3-phosphate dehydrogenase (NAD(P)+): gpsA (RQP59_00695).
- sn-Glycerol 3-phosphate <=> Glycerone phosphate. sn-Glycerol 3-phosphate + NADP+ <=> Glycerone phosphate + NADPH + H+ (R00844, EC 1.1.1.94). Catalysed by glycerol-3-phosphate dehydrogenase (NAD(P)+): gpsA.
- sn-Glycerol 3-phosphate <=> Glycerone phosphate. sn-Glycerol 3-phosphate + FAD <=> Glycerone phosphate + FADH2 (R00848, EC 1.1.5.3). Catalysed by glycerol-3-phosphate dehydrogenase: glpA (RQP59_16390), glpD (RQP59_22010); glycerol-3-phosphate dehydrogenase subunit B: glpB (RQP59_16395).
- sn-Glycerol 3-phosphate <=> 1-Acyl-sn-glycerol 3-phosphate. sn-Glycerol 3-phosphate + Acyl-CoA <=> 1-Acyl-sn-glycerol 3-phosphate + CoA (R00851, EC 2.3.1.15). Catalysed by glycerol-3-phosphate O-acyltransferase: plsB (RQP59_01480).
- sn-Glycerol 3-phosphate <=> 1-Acyl-sn-glycerol 3-phosphate. Acyl phosphate + sn-Glycerol 3-phosphate <=> 1-Acyl-sn-glycerol 3-phosphate + Orthophosphate (R12241, EC 2.3.1.275). Catalysed by acyl phosphate:glycerol-3-phosphate acyltransferase: plsY (RQP59_20015).
- D-Ribulose 5-phosphate <=> D-Xylulose 5-phosphate (R01529, EC 5.1.3.1). Catalysed by ribulose-phosphate 3-epimerase: rpe (RQP59_21835).
- 2-Polyprenyl-6-methoxyphenol <=> 2-Polyprenyl-6-methoxy-1,4-benzoquinone. 2-Polyprenyl-6-methoxyphenol + Oxygen <=> 2-Polyprenyl-6-methoxy-1,4-benzoquinone + H2O (R08773, EC 1.14.13.-). Catalysed by 2-octaprenyl-6-methoxyphenol hydroxylase: ubiH.
- 2-Polyprenyl-6-methoxy-1,4-benzoquinone <=> 2-Polyprenyl-3-methyl-6-methoxy-1,4-benzoquinone. 2-Polyprenyl-6-methoxy-1,4-benzoquinone + S-Adenosyl-L-methionine <=> 2-Polyprenyl-3-methyl-6-methoxy-1,4-benzoquinone + S-Adenosyl-L-homocysteine (R08774). Catalysed by demethylmenaquinone methyltransferase / 2-methoxy-6-polyprenyl-1,4-benzoquinol methylase: ubiE.
- 2-Polyprenyl-3-methyl-6-methoxy-1,4-benzoquinone <=> 2-Polyprenyl-3-methyl-5-hydroxy-6-methoxy-1,4-benzoquinone. 2-Polyprenyl-3-methyl-6-methoxy-1,4-benzoquinone + Reduced acceptor + Oxygen <=> 2-Polyprenyl-3-methyl-5-hydroxy-6-methoxy-1,4-benzoquinone + Acceptor + H2O (R08775, EC 1.14.13.-). Catalysed by 3-demethoxyubiquinol 3-hydroxylase: ubiF.
- D-Fructose 6-phosphate <=> D-Fructose 1,6-bisphosphate. ATP + D-Fructose 6-phosphate <=> ADP + D-Fructose 1,6-bisphosphate (R00756, EC 2.7.1.11). Catalysed by 6-phosphofructokinase 1: pfkA (RQP59_23235); 6-phosphofructokinase 2: pfkB (RQP59_09430).
- D-Fructose 1,6-bisphosphate <=> Glycerone phosphate + D-Glyceraldehyde 3-phosphate (R01068, EC 4.1.2.13). Catalysed by fructose-bisphosphate aldolase, class II: fbaA (RQP59_19430); fructose-bisphosphate aldolase, class I: fbaB (RQP59_15840).
- D-Glyceraldehyde 3-phosphate <=> Glycerone phosphate (R01015, EC 5.3.1.1). Catalysed by triosephosphate isomerase (TIM): tpiA (RQP59_23215).
- D-Glyceraldehyde 3-phosphate <=> 3-Phospho-D-glyceroyl phosphate. D-Glyceraldehyde 3-phosphate + Orthophosphate + NAD+ <=> 3-Phospho-D-glyceroyl phosphate + NADH + H+ (R01061, EC 1.2.1.12). Catalysed by glyceraldehyde 3-phosphate dehydrogenase (phosphorylating): gapA (RQP59_09200), gap (RQP59_11155), gap (RQP59_13270).
- D-Ribose 5-phosphate <=> 5-Phospho-alpha-D-ribose 1-diphosphate. ATP + D-Ribose 5-phosphate <=> AMP + 5-Phospho-alpha-D-ribose 1-diphosphate (R01049, EC 2.7.6.1). Catalysed by ribose-phosphate pyrophosphokinase: prs (RQP59_11395).
- D-Ribose 5-phosphate <=> D-Ribulose 5-phosphate (R01056, EC 5.3.1.6). Catalysed by ribose 5-phosphate isomerase A: rpiA (RQP59_19405).
- D-Glyceraldehyde 3-phosphate + Sedoheptulose 7-phosphate <=> D-Erythrose 4-phosphate + D-Fructose 6-phosphate. Sedoheptulose 7-phosphate + D-Glyceraldehyde 3-phosphate <=> D-Erythrose 4-phosphate + D-Fructose 6-phosphate (R08575, EC 2.2.1.2). Catalysed by transaldolase: tal (RQP59_03800), tal (RQP59_17225).
- D-Fructose 6-phosphate <=> D-Fructose 1,6-bisphosphate. D-Fructose 1,6-bisphosphate + H2O <=> D-Fructose 6-phosphate + Orthophosphate (R00762, EC 3.1.3.11). Catalysed by fructose-1,6-bisphosphatase II: glpX (RQP59_23195); fructose-1,6-bisphosphatase I: fbp (RQP59_02720).
- 2-Oxoadipate <=> Glutaryl-CoA. 2-Oxoadipate + CoA + NAD+ <=> Glutaryl-CoA + CO2 + NADH + H+ (R01933, EC 1.2.1.-). Catalysed by dihydrolipoyl dehydrogenase: lpdA; 2-oxoglutarate dehydrogenase E2 component (dihydrolipoamide succinyltransferase): odhB.
- Indole <=> L-Tryptophan. L-Serine + Indole <=> L-Tryptophan + H2O (R00674, EC 4.2.1.20). Catalysed by tryptophan synthase alpha chain: trpA.
- S-Adenosyl-L-methionine <=> S-Adenosylmethioninamine. S-Adenosyl-L-methionine + H+ <=> S-Adenosylmethioninamine + CO2 (R00178, EC 4.1.1.50). Catalysed by S-adenosylmethionine decarboxylase: speD (RQP59_04280).
- L-Arginine <=> L-Citrulline. L-Arginine + H2O <=> L-Citrulline + Ammonia (R00552, EC 3.5.3.6). Catalysed by arginine deiminase: arcA (RQP59_02910).
- L-Arginine <=> Agmatine. L-Arginine <=> Agmatine + CO2 (R00566, EC 4.1.1.19). Catalysed by arginine decarboxylase: speA (RQP59_19465).
- Agmatine <=> Putrescine. Agmatine + H2O <=> Putrescine + Urea (R01157, EC 3.5.3.11). Catalysed by agmatinase: speB (RQP59_19460).
- Prephenate <=> 3-(4-Hydroxyphenyl)pyruvate. Prephenate + NAD+ <=> 3-(4-Hydroxyphenyl)pyruvate + CO2 + NADH + H+ (R01728, EC 1.3.1.12). Catalysed by chorismate mutase / prephenate dehydrogenase: tyrA.
- Isocitrate <=> Oxalosuccinate. Isocitrate + NADP+ <=> Oxalosuccinate + NADPH + H+ (R01899, EC 1.1.1.42). Catalysed by isocitrate dehydrogenase: icd (RQP59_09095).
- Oxalosuccinate <=> 2-Oxoglutarate. Oxalosuccinate <=> 2-Oxoglutarate + CO2 (R00268, EC 1.1.1.42). Catalysed by isocitrate dehydrogenase: icd.
- (S)-Malate <=> Oxaloacetate. (S)-Malate + Quinone <=> Oxaloacetate + Hydroquinone (R00361, EC 1.1.5.4). Catalysed by malate dehydrogenase (quinone): mqo (RQP59_16300).
- (S)-Malate <=> Fumarate. (S)-Malate <=> Fumarate + H2O (R01082, EC 4.2.1.2). Catalysed by fumarate hydratase D: fumD (RQP59_09740); fumarate hydratase, class I: fumA (RQP59_10070), fumA (RQP59_14915); fumarate hydratase, class II: fumC (RQP59_10075).
- D-Glucose 1-phosphate <=> alpha-D-Glucose 6-phosphate (R00959, EC 5.4.2.2). Catalysed by phosphoglucomutase: pgm (RQP59_06585).
- alpha-D-Glucose 6-phosphate <=> beta-D-Glucose 6-phosphate (R02739, EC 5.3.1.9). Catalysed by glucose-6-phosphate isomerase: pgi (RQP59_01245).
- beta-D-Glucose 6-phosphate <=> D-Glucono-1,5-lactone 6-phosphate. beta-D-Glucose 6-phosphate + NADP+ <=> D-Glucono-1,5-lactone 6-phosphate + NADPH + H+ (R02736, EC 1.1.1.363, 1.1.1.49). Catalysed by glucose-6-phosphate 1-dehydrogenase: zwf (RQP59_14195).
- D-Glucono-1,5-lactone 6-phosphate <=> 6-Phospho-D-gluconate. D-Glucono-1,5-lactone 6-phosphate + H2O <=> 6-Phospho-D-gluconate (R02035, EC 3.1.1.31). Catalysed by 6-phosphogluconolactonase: pgl (RQP59_06900).
- 6-Phospho-D-gluconate <=> D-Ribulose 5-phosphate. 6-Phospho-D-gluconate + NADP+ <=> D-Ribulose 5-phosphate + CO2 + NADPH + H+ (R01528, EC 1.1.1.44). Catalysed by 6-phosphogluconate dehydrogenase: gndA (RQP59_15535).
- 6-Phospho-D-gluconate <=> D-Ribulose 5-phosphate. 6-Phospho-D-gluconate + NAD+ <=> D-Ribulose 5-phosphate + CO2 + NADH + H+ (R10221, EC 1.1.1.343). Catalysed by 6-phosphogluconate dehydrogenase: gndA.
- beta-D-Glucose 6-phosphate <=> D-Glucono-1,5-lactone 6-phosphate. beta-D-Glucose 6-phosphate + NAD+ <=> D-Glucono-1,5-lactone 6-phosphate + NADH + H+ (R10907, EC 1.1.1.363). Catalysed by glucose-6-phosphate 1-dehydrogenase: zwf.
- alpha-D-Glucose 6-phosphate <=> beta-D-Fructose 6-phosphate (R02740, EC 5.3.1.9). Catalysed by glucose-6-phosphate isomerase: pgi.
- alpha-D-Glucose 6-phosphate <=> D-Fructose 6-phosphate (R13199, EC 5.3.1.9). Catalysed by glucose-6-phosphate isomerase: pgi.
- D-Glucose 1-phosphate <=> D-Glucose 6-phosphate (R08639, EC 5.4.2.2). Catalysed by phosphoglucomutase: pgm.
- D-Glucose 6-phosphate <=> D-Glucose. ATP + D-Glucose <=> ADP + D-Glucose 6-phosphate (R00299, EC 2.7.1.2). Catalysed by glucokinase: glk (RQP59_17000).
- D-Gluconic acid <=> 6-Phospho-D-gluconate. ATP + D-Gluconic acid <=> ADP + 6-Phospho-D-gluconate (R01737, EC 2.7.1.12). Catalysed by gluconokinase: gntK (RQP59_01470).
- D-Glucose 6-phosphate <=> D-Fructose 6-phosphate (R00771, EC 5.3.1.9). Catalysed by glucose-6-phosphate isomerase: pgi.
- 1D-myo-Inositol 3-phosphate <=> myo-Inositol. 1D-myo-Inositol 3-phosphate + H2O <=> myo-Inositol + Orthophosphate (R01187, EC 3.1.3.25). Catalysed by myo-inositol-1(or 4)-monophosphatase: suhB (RQP59_17670).
- myo-Inositol <=> 2,4,6/3,5-Pentahydroxycyclohexanone. myo-Inositol + NAD+ <=> 2,4,6/3,5-Pentahydroxycyclohexanone + NADH + H+ (R01183, EC 1.1.1.18). Catalysed by myo-inositol 2-dehydrogenase / D-chiro-inositol 1-dehydrogenase: iolG (RQP59_17460).
- Starch <=> D-Glucose 1-phosphate. Starch + Orthophosphate <=> Amylose + D-Glucose 1-phosphate (R02111, EC 2.4.1.1). Catalysed by glycogen phosphorylase: malP (RQP59_21985), glgP (RQP59_22015); 4-alpha-glucanotransferase: malQ (RQP59_21980).
- Starch <=> Maltose + Dextrin. Starch <=> Dextrin + Maltose (R02112, EC 3.2.1.1). Catalysed by alpha-amylase: RQP59_00825, amyA (RQP59_14730); maltose alpha-D-glucosyltransferase / alpha-amylase: RQP59_13180.
- Maltodextrin <=> Maltose. Maltodextrin + H2O <=> Maltose (R11262, EC 3.2.1.1). Catalysed by alpha-amylase: RQP59_00825, amyA; maltose alpha-D-glucosyltransferase / alpha-amylase: RQP59_13180.
- L-Homoserine <=> O-Succinyl-L-homoserine. Succinyl-CoA + L-Homoserine <=> CoA + O-Succinyl-L-homoserine (R01777, EC 2.3.1.46). Catalysed by homoserine O-succinyltransferase/O-acetyltransferase: metA (RQP59_01180).
- O-Succinyl-L-homoserine <=> Succinate + L-Cystathionine. O-Succinyl-L-homoserine + L-Cysteine <=> L-Cystathionine + Succinate (R03260, EC 2.5.1.48). Catalysed by cystathionine gamma-synthase: metB (RQP59_23130).
- Succinate <=> Succinyl-CoA. ATP + Succinate + CoA <=> ADP + Orthophosphate + Succinyl-CoA (R00405, EC 6.2.1.5). Catalysed by succinyl-CoA synthetase alpha subunit: sucD (RQP59_06715); succinyl-CoA synthetase beta subunit: sucC (RQP59_06710).
- Succinate <=> Fumarate. Quinone + Succinate <=> Hydroquinone + Fumarate (R02164, EC 1.3.5.1). Catalysed by succinate dehydrogenase flavoprotein subunit: sdhA (RQP59_06690); succinate dehydrogenase iron-sulfur subunit: sdhB (RQP59_06695); succinate dehydrogenase cytochrome b subunit: sdhC (RQP59_06680); succinate dehydrogenase membrane anchor subunit: sdhD (RQP59_06685); succinate dehydrogenase flavoprotein subunit: frdA (RQP59_02305); succinate dehydrogenase iron-sulfur subunit: frdB (RQP59_02300); succinate dehydrogenase subunit C: frdC (RQP59_02295); succinate dehydrogenase subunit D: frdD (RQP59_02290).
- L-Threonine <=> Glycine. L-Threonine <=> Glycine + Acetaldehyde (R00751, EC 4.1.2.48). Catalysed by threonine aldolase: ltaE (RQP59_07640).
- L-Threonine <=> 2-Oxobutanoate. L-Threonine <=> 2-Oxobutanoate + Ammonia (R00996, EC 4.3.1.19). Catalysed by threonine dehydratase: tdcB, ilvA.
- Fe-coproporphyrin III <=> Coproporphyrin III. Fe-coproporphyrin III + 2 H+ <=> Coproporphyrin III + Fe2+ (R11329, EC 4.99.1.9). Catalysed by protoporphyrin/coproporphyrin ferrochelatase: hemH.
- Cadaverine <=> 5-Aminopentanal. Cadaverine + H2O + Oxygen <=> 5-Aminopentanal + Ammonia + Hydrogen peroxide (R06740, EC 1.4.3.21). Catalysed by primary-amine oxidase: tynA.
- AMP <=> ADP. ATP + AMP <=> 2 ADP (R00127, EC 2.7.4.3). Catalysed by adenylate kinase: adk (RQP59_05575).
- IMP <=> 1-(5'-Phosphoribosyl)-5-formamido-4-imidazolecarboxamide. IMP + H2O <=> 1-(5'-Phosphoribosyl)-5-formamido-4-imidazolecarboxamide (R01127, EC 3.5.4.10). Catalysed by phosphoribosylaminoimidazolecarboxamide formyltransferase / IMP cyclohydrolase: purH (RQP59_01155).
- IMP <=> Xanthosine 5'-phosphate. IMP + NAD+ + H2O <=> Xanthosine 5'-phosphate + NADH + H+ (R01130, EC 1.1.1.205). Catalysed by IMP dehydrogenase: guaB (RQP59_17510).
- Xanthosine 5'-phosphate <=> Xanthine. Xanthosine 5'-phosphate + Diphosphate <=> Xanthine + 5-Phospho-alpha-D-ribose 1-diphosphate (R02142, EC 2.4.2.22, 2.4.2.8). Catalysed by hypoxanthine phosphoribosyltransferase: hpt (RQP59_04305); xanthine phosphoribosyltransferase: gpt (RQP59_04890).
- Xanthosine 5'-phosphate <=> Xanthosine. Xanthosine 5'-phosphate + H2O <=> Xanthosine + Orthophosphate (R02719, EC 3.1.3.5). Catalysed by 5'-nucleotidase: nagD (RQP59_06520); 5'/3'-nucleotidase: surE (RQP59_18645); 5'-nucleotidase / UDP-sugar diphosphatase: ushA (RQP59_05600).
- Xanthosine <=> Xanthine. Xanthosine + Orthophosphate <=> Xanthine + alpha-D-Ribose 1-phosphate (R02297, EC 2.4.2.1). Catalysed by purine-nucleoside phosphorylase: xapA (RQP59_17100); purine-nucleoside phosphorylase: deoD (RQP59_03645); purine/pyrimidine-nucleoside phosphorylase: ppnP (RQP59_05090).
- L-Asparagine <=> L-Aspartate. ATP + L-Aspartate + Ammonia <=> AMP + Diphosphate + L-Asparagine (R00483, EC 6.3.1.1). Catalysed by aspartate--ammonia ligase: asnA (RQP59_23575).
- L-Asparagine <=> L-Aspartate. L-Asparagine + H2O <=> L-Aspartate + Ammonia (R00485, EC 3.5.1.1). Catalysed by L-asparaginase: ansA (RQP59_09225); L-asparaginase / beta-aspartyl-peptidase: iaaA (RQP59_07270).
- Sulfate <=> Adenylyl sulfate. ATP + Sulfate <=> Diphosphate + Adenylyl sulfate (R00529, EC 2.7.7.4). Catalysed by sulfate adenylyltransferase subunit 1: cysN (RQP59_18680); sulfate adenylyltransferase subunit 2: cysD (RQP59_18685).
- L-Asparagine <=> L-Aspartate. ATP + L-Aspartate + L-Glutamine + H2O <=> AMP + Diphosphate + L-Asparagine + L-Glutamate (R00578, EC 6.3.5.4). Catalysed by asparagine synthase (glutamine-hydrolysing): asnB (RQP59_06515).
- N-Acetylornithine <=> L-Ornithine. N-Acetylornithine + H2O <=> Acetate + L-Ornithine (R00669, EC 3.5.1.16). Catalysed by acetylornithine deacetylase: argE (RQP59_23060).
- Ethanol <=> Acetaldehyde. Ethanol + NAD+ <=> Acetaldehyde + NADH + H+ (R00754, EC 1.1.1.1). Catalysed by acetaldehyde dehydrogenase / alcohol dehydrogenase: adhE (RQP59_11595); alcohol dehydrogenase, propanol-preferring: adhP (RQP59_12530).
- 5-Phosphoribosylamine <=> 5-Phospho-alpha-D-ribose 1-diphosphate. 5-Phosphoribosylamine + Diphosphate + L-Glutamate <=> L-Glutamine + 5-Phospho-alpha-D-ribose 1-diphosphate + H2O (R01072, EC 2.4.2.14). Catalysed by amidophosphoribosyltransferase: purF (RQP59_16695).
- L-Leucine <=> 4-Methyl-2-oxopentanoate. L-Leucine + 2-Oxoglutarate <=> 4-Methyl-2-oxopentanoate + L-Glutamate (R01090, EC 2.6.1.42). Catalysed by branched-chain amino acid aminotransferase: ilvE.
- alpha-D-Glucose <=> beta-D-Glucose (R01602, EC 5.1.3.3). Catalysed by aldose 1-epimerase: galM (RQP59_06845).
- beta-D-Glucose <=> beta-D-Glucose 6-phosphate. ATP + beta-D-Glucose <=> ADP + beta-D-Glucose 6-phosphate (R01600, EC 2.7.1.2). Catalysed by glucokinase: glk.
- Apo-[acyl-carrier protein] <=> Acyl-carrier protein. CoA + Apo-[acyl-carrier protein] <=> Adenosine 3',5'-bisphosphate + Acyl-carrier protein (R01625, EC 2.7.8.7). Catalysed by holo-[acyl-carrier protein] synthase: acpS (RQP59_17770); enterobactin synthetase component D / holo-[acyl-carrier protein] synthase: entD.
- alpha-D-Glucose <=> alpha-D-Glucose 6-phosphate. ATP + alpha-D-Glucose <=> ADP + alpha-D-Glucose 6-phosphate (R01786, EC 2.7.1.2). Catalysed by glucokinase: glk.
- (S)-3-Hydroxybutanoyl-CoA <=> Acetoacetyl-CoA. (S)-3-Hydroxybutanoyl-CoA + NAD+ <=> Acetoacetyl-CoA + NADH + H+ (R01975, EC 1.1.1.35). Catalysed by 3-hydroxyacyl-CoA dehydrogenase / enoyl-CoA hydratase / 3-hydroxybutyryl-CoA epimerase: fadJ (RQP59_16800); 3-hydroxyacyl-CoA dehydrogenase / enoyl-CoA hydratase / 3-hydroxybutyryl-CoA epimerase / enoyl-CoA isomerase: fadB (RQP59_22605).
- Prunasin <=> Mandelonitrile. Prunasin + H2O <=> Mandelonitrile + D-Glucose (R02558, EC 3.2.1.21). Catalysed by beta-glucosidase: bglX.
- Prunasin <=> Amygdalin. Prunasin + D-Glucose <=> Amygdalin + H2O (R02985, EC 3.2.1.21). Catalysed by beta-glucosidase: bglX.
- (S)-3-Hydroxybutanoyl-CoA <=> Crotonoyl-CoA. (S)-3-Hydroxybutanoyl-CoA <=> Crotonoyl-CoA + H2O (R03026, EC 4.2.1.17). Catalysed by enoyl-CoA hydratase: paaF (RQP59_13575); 3-hydroxyacyl-CoA dehydrogenase / enoyl-CoA hydratase / 3-hydroxybutyryl-CoA epimerase: fadJ; 3-hydroxyacyl-CoA dehydrogenase / enoyl-CoA hydratase / 3-hydroxybutyryl-CoA epimerase / enoyl-CoA isomerase: fadB.
- 5-Phosphoribosylamine <=> 5'-Phosphoribosylglycinamide. ATP + 5-Phosphoribosylamine + Glycine <=> ADP + Orthophosphate + 5'-Phosphoribosylglycinamide (R04144, EC 6.3.4.13). Catalysed by phosphoribosylamine---glycine ligase: purD (RQP59_01150).
- 5'-Phosphoribosylglycinamide <=> 5'-Phosphoribosyl-N-formylglycinamide. 10-Formyltetrahydrofolate + 5'-Phosphoribosylglycinamide <=> Tetrahydrofolate + 5'-Phosphoribosyl-N-formylglycinamide (R04325, EC 2.1.2.2). Catalysed by phosphoribosylglycinamide formyltransferase 1: purN (RQP59_17375).
- 5'-Phosphoribosyl-N-formylglycinamide <=> 2-(Formamido)-N1-(5'-phosphoribosyl)acetamidine. ATP + 5'-Phosphoribosyl-N-formylglycinamide + L-Glutamine + H2O <=> ADP + Orthophosphate + 2-(Formamido)-N1-(5'-phosphoribosyl)acetamidine + L-Glutamate (R04463, EC 6.3.5.3). Catalysed by phosphoribosylformylglycinamidine synthase: purL (RQP59_17730).
- 2-(Formamido)-N1-(5'-phosphoribosyl)acetamidine <=> Aminoimidazole ribotide. ATP + 2-(Formamido)-N1-(5'-phosphoribosyl)acetamidine <=> ADP + Orthophosphate + Aminoimidazole ribotide (R04208, EC 6.3.3.1). Catalysed by phosphoribosylformylglycinamidine cyclo-ligase: purM (RQP59_17370).
- Aminoimidazole ribotide <=> 5-Carboxyamino-1-(5-phospho-D-ribosyl)imidazole. ATP + Aminoimidazole ribotide + HCO3- <=> ADP + Orthophosphate + 5-Carboxyamino-1-(5-phospho-D-ribosyl)imidazole (R07404, EC 6.3.4.18). Catalysed by 5-(carboxyamino)imidazole ribonucleotide synthase: purK (RQP59_05685).
- 5-Carboxyamino-1-(5-phospho-D-ribosyl)imidazole <=> 1-(5-Phospho-D-ribosyl)-5-amino-4-imidazolecarboxylate (R07405, EC 5.4.99.18). Catalysed by 5-(carboxyamino)imidazole ribonucleotide mutase: purE (RQP59_05690).
- 1-(5'-Phosphoribosyl)-5-amino-4-(N-succinocarboxamide)-imidazole <=> 1-(5'-Phosphoribosyl)-5-amino-4-imidazolecarboxamide. 1-(5'-Phosphoribosyl)-5-amino-4-(N-succinocarboxamide)-imidazole <=> Fumarate + 1-(5'-Phosphoribosyl)-5-amino-4-imidazolecarboxamide (R04559, EC 4.3.2.2). Catalysed by adenylosuccinate lyase: purB (RQP59_09070).
- 1-(5'-Phosphoribosyl)-5-amino-4-imidazolecarboxamide <=> 1-(5'-Phosphoribosyl)-5-formamido-4-imidazolecarboxamide. 10-Formyltetrahydrofolate + 1-(5'-Phosphoribosyl)-5-amino-4-imidazolecarboxamide <=> Tetrahydrofolate + 1-(5'-Phosphoribosyl)-5-formamido-4-imidazolecarboxamide (R04560, EC 2.1.2.3). Catalysed by phosphoribosylaminoimidazolecarboxamide formyltransferase / IMP cyclohydrolase: purH.
- (2S,3S)-3-Hydroxy-2-methylbutanoyl-CoA <=> 2-Methylacetoacetyl-CoA. (2S,3S)-3-Hydroxy-2-methylbutanoyl-CoA + NAD+ <=> 2-Methylacetoacetyl-CoA + NADH + H+ (R04203, EC 1.1.1.35). Catalysed by 3-hydroxyacyl-CoA dehydrogenase / enoyl-CoA hydratase / 3-hydroxybutyryl-CoA epimerase: fadJ; 3-hydroxyacyl-CoA dehydrogenase / enoyl-CoA hydratase / 3-hydroxybutyryl-CoA epimerase / enoyl-CoA isomerase: fadB.
- (2S,3S)-3-Hydroxy-2-methylbutanoyl-CoA <=> 2-Methylbut-2-enoyl-CoA. (2S,3S)-3-Hydroxy-2-methylbutanoyl-CoA <=> 2-Methylbut-2-enoyl-CoA + H2O (R04204, EC 4.2.1.17). Catalysed by enoyl-CoA hydratase: paaF; 3-hydroxyacyl-CoA dehydrogenase / enoyl-CoA hydratase / 3-hydroxybutyryl-CoA epimerase: fadJ; 3-hydroxyacyl-CoA dehydrogenase / enoyl-CoA hydratase / 3-hydroxybutyryl-CoA epimerase / enoyl-CoA isomerase: fadB.
- 2-Octaprenyl-6-methoxy-1,4-benzoquinone <=> 2-Octaprenyl-3-methyl-6-methoxy-1,4-benzoquinone. 2-Octaprenyl-6-methoxy-1,4-benzoquinone + S-Adenosyl-L-methionine <=> 2-Octaprenyl-3-methyl-6-methoxy-1,4-benzoquinone + S-Adenosyl-L-homocysteine (R04990). Catalysed by demethylmenaquinone methyltransferase / 2-methoxy-6-polyprenyl-1,4-benzoquinol methylase: ubiE.
- 2-Octaprenyl-3-methyl-5-hydroxy-6-methoxy-1,4-benzoquinone <=> Ubiquinone-8. 2-Octaprenyl-3-methyl-5-hydroxy-6-methoxy-1,4-benzoquinone + S-Adenosyl-L-methionine <=> Ubiquinone-8 + S-Adenosyl-L-homocysteine (R05614, EC 2.1.1.64). Catalysed by 2-polyprenyl-6-hydroxyphenyl methylase / 3-demethylubiquinone-9 3-methyltransferase: ubiG.
- UDP-glucose <=> D-Glucose 1-phosphate. UTP + D-Glucose 1-phosphate <=> Diphosphate + UDP-glucose (R00289, EC 2.7.7.9). Catalysed by UTP--glucose-1-phosphate uridylyltransferase: galU (RQP59_11580), galF (RQP59_15640).
- D-Fructose <=> D-Fructose 6-phosphate. ATP + D-Fructose <=> ADP + D-Fructose 6-phosphate (R00760, EC 2.7.1.4). Catalysed by fructokinase: RQP59_12645.
- alpha,alpha'-Trehalose 6-phosphate <=> alpha,alpha-Trehalose. alpha,alpha'-Trehalose 6-phosphate + H2O <=> alpha,alpha-Trehalose + Orthophosphate (R02778, EC 3.1.3.12). Catalysed by trehalose 6-phosphate phosphatase: otsB (RQP59_14535).
- Enzyme N6-(dihydrolipoyl)lysine + NAD+ <=> Enzyme N6-(lipoyl)lysine + NADH + H+ (R07618, EC 1.8.1.4). Catalysed by dihydrolipoyl dehydrogenase: lpdA.
- Sinigrin-6-phosphate + H2O <=> Allyl isothiocyanate + Sulfate + D-Glucose 6-phosphate (R13792, EC 3.2.1.86). Catalysed by 6-phospho-beta-glucosidase: RQP59_00255.

Other genes on the map
- glpE (RQP59_22005): thiosulfate sulfurtransferase [K02439; EC 2.8.1.1]
- plsX (RQP59_08865): phosphate acyltransferase [K03621; EC 2.3.1.274]

Modules complete in this genome
- Valine/isoleucine biosynthesis, pyruvate => valine / 2-oxobutanoate => isoleucine (M00019)
- Cysteine biosynthesis, serine => cysteine (M00021)
- Shikimate pathway, phosphoenolpyruvate + erythrose-4P => chorismate (M00022)
- Tryptophan biosynthesis, chorismate => tryptophan (M00023)
- Phenylalanine biosynthesis, chorismate => phenylpyruvate => phenylalanine (M00024)
- Riboflavin biosynthesis, plants and bacteria, GTP => riboflavin/FMN/FAD (M00125)
- C10-C20 isoprenoid biosynthesis, bacteria (M00364)
- Histidine biosynthesis, PRPP => histidine (M00026)
- Glyoxylate cycle (M00012)
- Menaquinone biosynthesis, chorismate (+ polyprenyl-PP) => menaquinol (M00116)
- Ubiquinone biosynthesis, prokaryotes, chorismate (+ polyprenyl-PP) => ubiquinol (M00117)
- Pantothenate biosynthesis, valine/L-aspartate => pantothenate (M00119)
- Threonine biosynthesis, aspartate => homoserine => threonine (M00018)
- Heme biosynthesis, plants and bacteria, glutamate => heme (M00121)
- C5 isoprenoid biosynthesis, non-mevalonate pathway (M00096)
- Trehalose biosynthesis, D-glucose-1P => trehalose (M00565)
- Leucine biosynthesis, 2-oxoisovalerate => 2-oxoisocaproate (M00432)
- Siroheme biosynthesis, glutamyl-tRNA => siroheme (M00846)
- dTDP-L-Rha biosynthesis, Glc-1P => dTDP-L-Rha (M00793)
